P2_D9 (Mvgnu/glyclact): Glycolysis / Gluconeogenesis
Organism: an organism or community that the file does not name
25 reactions and 44 genes.
The model file names no subsystems; reactions are grouped by the subsystem or pathway that their identifiers have in BiGG, VMH, KEGG or MetaCyc, so a group may be only a fragment of its pathway.

reaction | equation | compartment | EC | gene rule | PMID
Alcohol dehydrogenase (ethanol, NADP) | Ethanol + NADP+ <-> Acetaldehyde + H+ + NADPH | cytosol | 1.1.1.1, 1.1.1.184, 1.1.1.2, 1.1.1.21, 1.1.1.71 | EIOIGFPH_02382 | -
Enolase | D-Glycerate 2-phosphate <-> H2O + Phosphoenolpyruvate | cytosol | 4.2.1.11 | EIOIGFPH_02090 | -
Pyruvate kinase | ADP + H+ + Phosphoenolpyruvate -> ATP + Pyruvate | cytosol | 2.7.1.40 | EIOIGFPH_01721 or EIOIGFPH_04523 | -
L-lactate dehydrogenase | L-Lactate + NAD+ <-> H+ + NADH + Pyruvate | cytosol | 1.1.1.27 | EIOIGFPH_02621 | -
Pyruvate dehydrogenase | CoA + NAD+ + Pyruvate -> Acetyl-CoA + CO2 + NADH | cytosol | 1.2.1.51, 1.2.4.1, 1.8.1.4, 2.3.1.12 | (EIOIGFPH_04617 and EIOIGFPH_04618 and EIOIGFPH_04620) or (EIOIGFPH_04617 and EIOIGFPH_04618 and EIOIGFPH_04619 and EIOIGFPH_04620) | -
Phosphoenolpyruvate synthase | ATP + H2O + Pyruvate -> AMP + 2 H+ + Phosphoenolpyruvate + Phosphate | cytosol | 2.7.9.2 | EIOIGFPH_04738 | -
Glucose-1-phosphatase | D-Glucose 1-phosphate + H2O -> D-Glucose + Phosphate | cytosol | 3.1.3.10 | EIOIGFPH_02547 or EIOIGFPH_02645 | -
Aldose 1-epimerase (glucose) | D-Glucose (glc__bD_c) <-> D-Glucose (glc__D_c) | cytosol | - | EIOIGFPH_00695 | -
Hexokinase (D-glucose:ATP) | ATP + D-Glucose -> ADP + D-Glucose 6-phosphate + H+ | cytosol | 2.7.1.1, 2.7.1.2 | EIOIGFPH_00293 or EIOIGFPH_01011 or EIOIGFPH_01046 or EIOIGFPH_04558 or EIOIGFPH_04780 | -
G6PI2_2 | D-Glucose 6-phosphate <-> Alpha-D-glucose 6 phosphate | cytosol | - | - | -
Glucose-6-phosphateisomerase,glycosome | Alpha-D-glucose 6 phosphate <-> D-Fructose 6-phosphate | cytosol | - | EIOIGFPH_04636 | -
Glucose 6 phosphate isomerase | Beta D glucose 6 phosphate <-> D-Fructose 6-phosphate | cytosol | 5.3.1.9 | EIOIGFPH_04636 | -
Phosphofructokinase | ATP + D-Fructose 6-phosphate -> ADP + D-Fructose 1,6-bisphosphate + H+ | cytosol | 2.7.1.11 | EIOIGFPH_01720 or EIOIGFPH_04379 | -
Fructose-bisphosphate aldolase | D-Fructose 1,6-bisphosphate <-> Dihydroxyacetone phosphate + Glyceraldehyde 3-phosphate | cytosol | 4.1.2.13 | EIOIGFPH_00579 or EIOIGFPH_00912 or EIOIGFPH_02828 | -
Triose-phosphate isomerase | Dihydroxyacetone phosphate <-> Glyceraldehyde 3-phosphate | cytosol | 5.3.1.1 | EIOIGFPH_02088 | -
Glyceraldehyde-3-phosphate dehydrogenase | Glyceraldehyde 3-phosphate + NAD+ + Phosphate <-> 3-Phospho-D-glyceroyl phosphate + H+ + NADH | cytosol | 1.2.1.12, 1.2.1.59 | EIOIGFPH_02086 | -
Glyceraldehyde-3-phosphate dehydrogenase (NAD(P)+) (phosphorylating) | 3-Phospho-D-glyceroyl phosphate + H+ + NADPH -> Glyceraldehyde 3-phosphate + NADP+ + Phosphate | cytosol | 1.2.1.13, 1.2.1.59 | EIOIGFPH_02086 or EIOIGFPH_02640 | -
Phosphoglycerate kinase | 3-Phospho-D-glycerate + ATP <-> 3-Phospho-D-glyceroyl phosphate + ADP | cytosol | 2.7.2.3 | EIOIGFPH_02087 | -
Fructose-bisphosphatase | D-Fructose 1,6-bisphosphate + H2O -> D-Fructose 6-phosphate + Phosphate | cytosol | 3.1.3.11 | EIOIGFPH_00191 or EIOIGFPH_02547 | -
Glucose-6-phosphate isomerase | D-Glucose 6-phosphate <-> D-Fructose 6-phosphate | cytosol | 5.3.1.9 | EIOIGFPH_04451 or EIOIGFPH_04636 | -
Glucose-6-phosphate phosphatase | D-Glucose 6-phosphate + H2O -> D-Glucose + Phosphate | cytosol | 3.1.3.58, 3.1.3.9 | EIOIGFPH_02909 or EIOIGFPH_03255 or EIOIGFPH_03886 | -
Glycine-cleavage complex | Dihydrolipolprotein H2S2X + NAD+ -> H+ + Lipoylprotein S2X + NADH | cytosol | 1.8.1.4 | EIOIGFPH_00315 | -
Glucose-1-phosphate adenylyltransferase | ATP + D-Glucose 1-phosphate + H+ -> ADPglucose + Diphosphate | cytosol | 2.7.7.27 | EIOIGFPH_01614 or EIOIGFPH_01615 or EIOIGFPH_04289 | -
Glucokinase/hexokinase (glc-A) | ATP + Alpha D-glucose -> ADP + Alpha-D-glucose 6 phosphate + H+ | cytosol | - | EIOIGFPH_04780 | -
Phosphoglycerate mutase | D-Glycerate 2-phosphate <-> 3-Phospho-D-glycerate | cytosol | 5.4.2.1, 5.4.2.11, 5.4.2.12 | EIOIGFPH_00393 or EIOIGFPH_01273 or EIOIGFPH_01646 or EIOIGFPH_02089 or EIOIGFPH_02642 or EIOIGFPH_03464 or EIOIGFPH_03992 | -

Genes: EIOIGFPH_02382, EIOIGFPH_02090, EIOIGFPH_00579, EIOIGFPH_00912, EIOIGFPH_02828, EIOIGFPH_00191, EIOIGFPH_02547, EIOIGFPH_02645, EIOIGFPH_04636, EIOIGFPH_02909, EIOIGFPH_03255, EIOIGFPH_03886, EIOIGFPH_00695, EIOIGFPH_02086, EIOIGFPH_02640, EIOIGFPH_00315, EIOIGFPH_01614, EIOIGFPH_01615, EIOIGFPH_04289, EIOIGFPH_04780, EIOIGFPH_00293, EIOIGFPH_01011, EIOIGFPH_01046, EIOIGFPH_04558, EIOIGFPH_02621, EIOIGFPH_04617, EIOIGFPH_04618, EIOIGFPH_04620, EIOIGFPH_04619, EIOIGFPH_01720, EIOIGFPH_04379, EIOIGFPH_04451, EIOIGFPH_02087, EIOIGFPH_00393, EIOIGFPH_01273, EIOIGFPH_01646, EIOIGFPH_02089, EIOIGFPH_02642, EIOIGFPH_03464, EIOIGFPH_03992, EIOIGFPH_04738, EIOIGFPH_01721, EIOIGFPH_04523, EIOIGFPH_02088